iUL909 (iAMB-RWTH-Aachen/Opol-GSMM): Nucleotide Metabolism
Organism: an organism or community that the file does not name
20 reactions and 3 genes.
The model file names no subsystems; reactions are grouped by the subsystem or pathway that their identifiers have in BiGG, VMH, KEGG or MetaCyc, so a group may be only a fragment of its pathway.

- ATP + dIDP <-> ADP + dITP in the cytosol. Nucleoside-diphosphate kinase (ATP dIDP) (EC 2.7.4.6), encoded by OGAPODRAFT_16755. PAS_chr2-2_0059
- H2O + ITP -> H+ + IDP + Phosphate in the cytosol. Nucleoside-triphosphatase (ITP) (EC 3.6.5.6), encoded by OGAPODRAFT_39142. PAS_chr1-1_0063
- H2O + IDP -> H+ + IMP + Phosphate in the cytosol. NDP10 (EC 3.6.4.9), encoded by OGAPODRAFT_39142. PAS_chr1-1_0063
- H2O + UTP -> H+ + Phosphate + UDP in the cytosol. Nucleoside-triphosphatase (UTP) (EC 3.6.1.5), encoded by OGAPODRAFT_39142. PAS_chr1-1_0063
- dTTP + H2O -> dTDP + H+ + Phosphate in the cytosol. DTTP nucleotidohydrolase (EC 3.6.1.5), encoded by OGAPODRAFT_39142. PAS_chr1-1_0063
- dTDP + H2O -> dTMP + H+ + Phosphate in the cytosol. NDP12 (EC 3.6.1.5), encoded by OGAPODRAFT_39142. PAS_chr1-1_0063
- dTMP + H2O -> Phosphate + Thymidine in the cytosol. 5'-nucleotidase (dTMP) (EC 3.1.3.5), no gene assigned.
- ATP + Thymidine -> ADP + dTMP + H+ in the cytosol. Thymidine kinase (ATP:thymidine) (EC 2.7.1.21), no gene assigned.
- CMP + H2O -> Cytosine + alpha-D-Ribose 5-phosphate in the cytosol. CMP nucleosidase (EC 3.2.2.10), no gene assigned.
- ATP + Guanosine -> ADP + GMP + H+ in the cytosol. Guanosine kinase (EC 2.7.1.73), no gene assigned.
- ATP + Inosine -> ADP + H+ + IMP in the cytosol. Insosine kinase (EC 2.7.1.73), no gene assigned.
- H2O + Xanthosine 5'-phosphate -> Phosphate + Xanthosine in the cytosol. 5'-nucleotidase (XMP) (EC 3.1.3.5), no gene assigned.
- dCMP + H2O -> Deoxycytidine + Phosphate in the cytosol. 5'-nucleotidase (dCMP) (EC 3.1.3.5), no gene assigned.
- AMP + H2O -> Adenosine + Phosphate in the cytosol. 5'-nucleotidase (AMP) (EC 3.1.3.5), no gene assigned.
- dGTP + H2O -> dGDP + H+ + Phosphate in the cytosol. Nucleoside triphosphatase  dGTP (EC 3.6.1.15), encoded by OGAPODRAFT_39142. PAS_chr1-1_0063
- dGDP + H2O -> dGMP + H+ + Phosphate in the cytosol. Nucleoside diphosphatase  dGDP (EC 3.6.1.6), no gene assigned.
- Phosphate + Uridine <-> alpha-D-Ribose 1-phosphate + Uracil in the cytosol. Pyrimidine-nucleoside phosphorylase (uracil) (EC 2.4.2.2), no gene assigned.
- ATP + Ammonium + UTP -> ADP + CTP + 2 H+ + Phosphate in the cytosol. CTP synthase  NH3 (EC 6.3.4.2), encoded by OGAPODRAFT_15665. PAS_chr4_0994
- CTP + H2O -> CDP + H+ + Phosphate in the cytosol. Nucleoside-triphosphatase (CTP) (EC 3.6.4.9), encoded by OGAPODRAFT_39142. PAS_chr1-1_0063
- CDP + H2O -> CMP + H+ + Phosphate in the cytosol. NDP11 (EC 3.6.4.9), encoded by OGAPODRAFT_39142. PAS_chr1-1_0063